One subsystem of G61_gf (liaochen1988/Deep_learning_metabolomics_Sergei), a genome-scale metabolic model of an organism or community that the file does not name: 8 reactions and 2 genes.
The model file names no subsystems; reactions are grouped by the subsystem or pathway that their identifiers have in BiGG, VMH, KEGG or MetaCyc, so a group may be only a fragment of its pathway.

- AMP + Inorganic triphosphate <-> ADP + Diphosphate in the cytosol. Adenylate kinase (Inorganic triphosphate) (EC 2.7.4.3), encoded by GCOGNHGI_01406. MetaNetX MNXR95451.
- CMP + H2O + H+ -> Ammonium + UMP in the cytosol. CMP deaminase (EC 3.5.4.12), no gene assigned. MetaNetX MNXR96803.
- ATP + Deoxyadenosine -> ADP + DAMP + H+ in the cytosol. Deoxyadenosine kinase, no gene assigned.
- 5-Methylcytosine + H2O + H+ -> Ammonium + Thymine in the cytosol. 5-Methylcytosine aminohydrolase (EC 3.5.4.1), encoded by GCOGNHGI_02002. Rhea 30759, 30760; KEGG R01411; MetaNetX MNXR101425.
- Adenosine + Phosphate <-> Adenine + Alpha-D-Ribose 1-phosphate in the cytosol. Purine-nucleoside phosphorylase (Adenosine), no gene assigned.
- Phosphate + Xanthosine <-> Alpha-D-Ribose 1-phosphate + Xanthine in the cytosol. Purine-nucleoside phosphorylase (Xanthosine), no gene assigned.
- Deoxyguanosine + Phosphate <-> 2-Deoxy-D-ribose 1-phosphate + Guanine in the cytosol. Purine-nucleoside phosphorylase (Deoxyguanosine), no gene assigned.
- ATP + Thymidine -> ADP + DTMP + H+ in the cytosol. Thymidine kinase (ATP:thymidine), no gene assigned.

Genes: GCOGNHGI_01406, GCOGNHGI_02002

Subsystem: Nucleotide Metabolism